Lactobacillus ruminis S23 (Tjmoutinho/Lactobacillus): Ascorbate and aldarate metabolism
Organism: Ligilactobacillus ruminis S23
3 reactions and 4 genes.
The model file names no subsystems; reactions are grouped by the subsystem or pathway that their identifiers have in BiGG, VMH, KEGG or MetaCyc, so a group may be only a fragment of its pathway.

reaction | equation | compartment | EC | gene rule | PMID
rxn03887_c: galactarate hydro-lyase (5-dehydro-4-deoxy-D-glucarate-forming) | D-Mucic acid → H2O + 5-Dehydro-4-deoxy-D-glucarate | cytosol | 4.2.1.42 | 1402207_._4_._peg_._299 or 1402207_._4_._peg_._715 | -
rxn07488_c: rxn07488 | GDP-L-gulose ⇌ GDP-L-galactose | cytosol | 5.1.3.- | 1402207_._4_._peg_._1879 | -
rxn07493_c: rxn07493 | Phosphate + H+ + GDP-L-galactose ⇌ GDP + L-Galactose 1-phosphate | cytosol | 2.7.7.-, 2.7.7.69 | 1402207_._4_._peg_._475 | -